2775506928_genes (wtscott31/megasphaera-mjr8396c-gem): N-acetyl-D-galactosamine degradation
Organism: Megasphaera sp. MJR8396C
4 reactions and 4 genes.

- H2O + N-Acetyl-D-glucosamine 6-phosphate → Acetate + D-Glucosamine phosphate in the cytosol. N-Acetyl-D-glucosamine-6-phosphate amidohydrolase (EC 3.5.1.25), encoded by 2776381260. KEGG R02059; MetaNetX MNXR95528.
- H2O + N-Acetyl-D-galactosamine 6-phosphate ⇌ Acetate + D-Galactosamine 6-phosphate in the cytosol. N-Acetyl-D-galactosamine 6-phosphate amidohydrolase (EC 3.5.1.25), encoded by 2776381260. KEGG R05168; MetaNetX MNXR109369.
- ATP + D-Tagatose 6-phosphate → H+ + ADP + D-Tagatose 1,6-biphosphate in the cytosol. ATP:D-tagatose-6-phosphate 1-phosphotransferase (EC 2.7.1.11), encoded by 2776382220. KEGG R03236; MetaNetX MNXR102509.
- D-Tagatose 1,6-biphosphate ⇌ Glyceraldehyde3-phosphate + Glycerone-phosphate in the cytosol. D-tagatose 1,6-bisphosphate D-glyceraldehyde-3-phosphate-lyase (glycerone-phosphate-forming) (EC 4.1.2.40), encoded by 2776382241 or 2776382629. KEGG R01069; MetaNetX MNXR104798.

Genes: 2776382241, 2776382629, 2776381260, 2776382220